AGORA2 Bacillus cereus BAG5X12 1: Nucleotide salvage pathway
Organism: Bacillus cereus BAG5X12 1
4 reactions and 7 genes.

1. Adenine Phosphoribosyltransferase (ADPT), EC 2.4.2.7, 2.4.2.8
   Adenine + 5-Phospho-alpha-D-ribose 1-diphosphate -> AMP + Diphosphate  (cytosol)
   Genes: IEG_RS02760 or WP_000346215.1

2. Guanine Phosphoribosyltransferase (GUAPRT), EC 2.4.2.22, 2.4.2.7, 2.4.2.8
   Guanine + 5-Phospho-alpha-D-ribose 1-diphosphate -> GMP + Diphosphate  (cytosol)
   Genes: IEG_RS00735 or IEG_RS00290

3. Hypoxanthine Phosphoribosyltransferase (Hypoxanthine) (HXPRT), EC 2.4.2.8
   Hypoxanthine + 5-Phospho-alpha-D-ribose 1-diphosphate -> IMP + Diphosphate  (cytosol)
   Genes: IEG_RS00735 or IEG_RS00290

4. uracil phosphoribosyltransferase (UPPRT), EC 2.4.2.9
   5-Phospho-alpha-D-ribose 1-diphosphate + uracil -> Diphosphate + UMP  (cytosol)
   Genes: IEG_RS05385 and (WP_000517539.1 or IEG_RS24755 or IEG_RS05385)

Genes: IEG_RS02760, WP_000346215.1, IEG_RS00735, IEG_RS00290, IEG_RS05385, WP_000517539.1, IEG_RS24755